One subsystem of 1313.39228 (emmamglass/PATHGENN), a genome-scale metabolic model of an organism or community that the file does not name: 4 reactions and 3 genes.
The model file names no subsystems; reactions are grouped by the subsystem or pathway that their identifiers have in BiGG, VMH, KEGG or MetaCyc, so a group may be only a fragment of its pathway.
Gene identifiers with a prefix, such as arf:AR1Y2_2785, appear to be sequence matches in KEGG and can belong to other species.

1. D-Chiro-Inositol:Nad+ Oxidoreductase, EC 1.1.1.18, 1.1.1.369
   (+)-chiro-inositol + NAD <-> (2R,3R,4S,5S,6R)-2,3,4,5,6-pentahydroxycyclohexanone + NADH + H+  (cytosol)
   Genes: arf:AR1Y2_2785

2. scyllo-inositol:NADP+ oxidoreductase, EC 1.1.1.-, 1.1.1.371
   scyllo-Inositol + NADP <-> NADPH + H+ + 2-Inosose  (cytosol)
   Genes: liv:LIV_1702

3. 1D-myo-Inositol 1-phosphate phosphohydrolase, EC 3.1.3.25
   Inositol 1-phosphate + H2O -> Phosphate + L-Inositol  (cytosol)
   Genes: spx:SPG_1344

4. 1D-myo-Inositol 4-phosphate phosphohydrolase, EC 3.1.3.25
   Inositol 4-phosphate + H2O -> Phosphate + L-Inositol  (cytosol)
   Genes: spx:SPG_1344

Subsystem: Inositol phosphate metabolism